Cardiolipin Biosynthesis CL(15:0/18:2(9Z,11Z)/18:2(9Z,11Z)/i-19:0) (SMP0299942, PW305585)

Organism: Mus musculus
Category: Metabolite Pathway / Metabolic
Propagated by homology from PW223610

Summary
Cardiolipin (CL) is an important component of the inner mitochondrial membrane where it constitutes about 20% of the total lipid composition. It is essential for the optimal function of numerous enzymes that are involved in mitochondrial energy metabolism (Wikipedia). Cardiolipin biosynthesis occurs mainly in the mitochondria, but there also exists an alternative synthesis route for CDP-diacylglycerol that takes place in the endoplasmic reticulum. This second route may supplement this pathway. All membrane-localized enzymes are coloured dark green in the image. First, dihydroxyacetone phosphate (or glycerone phosphate) from glycolysis is used by the cytosolic enzyme glycerol-3-phosphate dehydrogenase [NAD(+)] to synthesize sn-glycerol 3-phosphate. Second, the mitochondrial outer membrane enzyme glycerol-3-phosphate acyltransferase esterifies an acyl-group to the sn-1 position of sn-glycerol 3-phosphate to form 1-acyl-sn-glycerol 3-phosphate (lysophosphatidic acid or LPA). Third, the enzyme 1-acyl-sn-glycerol-3-phosphate acyltransferase converts LPA into phosphatidic acid (PA or 1,2-diacyl-sn-glycerol 3-phosphate) by esterifying an acyl-group to the sn-2 position of the glycerol backbone. PA is then transferred to the inner mitochondrial membrane to continue cardiolipin synthesis. Fourth, magnesium-dependent phosphatidate cytidylyltransferase catalyzes the conversion of PA into CDP-diacylglycerol. Fifth, CDP-diacylglycerol--glycerol-3-phosphate 3-phosphatidyltransferase synthesizes phosphatidylglycerophosphate (PGP). Sixth, phosphatidylglycerophosphatase and protein-tyrosine phosphatase dephosphorylates PGP to form phosphatidylglycerol (PG). Last, cardiolipin synthase catalyzes the synthesis of cardiolipin by transferring a phosphatidyl group from a second CDP-diacylglycerol to PG. It requires a divalent metal cation cofactor.

Proteins
Glycerol-3-phosphate dehydrogenase [NAD(+)], cytoplasmic (Gpd1, P13707); Glycerol-3-phosphate dehydrogenase [NAD(+)], cytoplasmic (Gpd1, Q5DTS5); 1-Acyl-sn-glycerol-3-phosphate acyltransferase epsilon (Agpat5, Q9D1E8); 1-acyl-sn-glycerol-3-phosphate acyltransferase epsilon (Agpat5, Q8CGN6); Phosphatidate cytidylyltransferase 2 (Cds2, Q99L43); Phosphatidate cytidylyltransferase 2 (Cds2, Q6NSU1); CDP-diacylglycerol--glycerol-3-phosphate 3-phosphatidyltransferase, mitochondrial (Pgs1, Q8BHF7); CDP-diacylglycerol--glycerol-3-phosphate 3-phosphatidyltransferase, mitochondrial (Pgs1, Q8R4R7); Phosphatidylglycerophosphatase and protein-tyrosine phosphatase 1 (Ptpmt1, Q66GT5); Phosphatidylglycerophosphatase and protein-tyrosine phosphatase 1 (Ptpmt1, Q9D622); Glycerol-3-phosphate acyltransferase; Cardiolipin synthase

Genes in the diagram
Gpam, Crls1

Metabolites
CDP-DG(15:0/15:0); Coenzyme A; Cytidine monophosphate; Cytidine triphosphate; Dihydroxyacetone phosphate; Glycerol 3-phosphate; Hydrogen Ion; LysoPA(15:0/0:0); NAD; NADH; Oleoyl-CoA; PA(15:0/15:0); PG(16:0/16:0); PGP(15:0/15:0); Phosphate; Pyrophosphate; Tetradecanoyl-CoA ; Water

Reactions among these elements
1. Dihydroxyacetone phosphate + NADH => Glycerol 3-phosphate + NAD; catalysed by Glycerol-3-phosphate dehydrogenase [NAD(+)], cytoplasmic (Gpd1)
2. CDP-DG(15:0/15:0) + Glycerol 3-phosphate => PGP(15:0/15:0) + Cytidine monophosphate; catalysed by CDP-diacylglycerol--glycerol-3-phosphate 3-phosphatidyltransferase, mitochondrial

References
PMID 3027100, PMID 3755721, PMID 3015943, PMID 1721057, PMID 16682971, PMID 16141072